One subsystem of bin81.mdl (vicru93/Community-scale-metabolic-modelling-in-AD), a genome-scale metabolic model of an organism or community that the file does not name: 7 reactions and 12 genes.
The model file names no subsystems; reactions are grouped by the subsystem or pathway that their identifiers have in BiGG, VMH, KEGG or MetaCyc, so a group may be only a fragment of its pathway.

1. (2S)-lactyl-2-diphospho-5'-guanosine:7,8-didemethyl-8-hydroxy-5-deazariboflavin lactylphosphotransferase, EC 2.7.8.28
   7,8-didemethyl-8-hydroxy-5-deazariboflavin + lactyl-(2)-diphospho-(5')-guanosine => H+ + GMP + 10-[(2S,3S,4R)-5-{[(1S)-1-carboxylatoethyl phosphonato]oxy}-2,3,4-trihydroxypentyl]-8-hydroxy- 2,4-dioxo-2H,3H,4H,10H-pyrimido[4,5-b]quinolin-3-ide  (cytosol)
   Genes: bin81.fa_assembly.RAST.CDS.310_mRNA and bin81.fa_assembly.RAST.CDS.310

2. L-glutamate:coenzyme F420-0 ligase (GDP-forming), EC 6.3.2.31
   L-Glutamate + GTP + 10-[(2S,3S,4R)-5-{[(1S)-1-carboxylatoethyl phosphonato]oxy}-2,3,4-trihydroxypentyl]-8-hydroxy- 2,4-dioxo-2H,3H,4H,10H-pyrimido[4,5-b]quinolin-3-ide => Phosphate + GDP + H+ + Coenzyme F420-1  (cytosol)
   Genes: bin81.fa_assembly.RAST.CDS.311

3. L-glutamate:coenzyme F420-1 ligase (GDP-forming), EC 6.3.2.34
   L-Glutamate + GTP + Coenzyme F420-1 => Phosphate + GDP + H+ + Coenzyme F420  (cytosol)
   Genes: bin81.fa_assembly.RAST.CDS.311

4. S-(hydroxymethyl)glutathione synthase, EC 4.4.1.22
   GSH + Formaldehyde <=> S-(Hydroxymethyl)glutathione  (cytosol)

5. ATP:D-fructose-6-phosphate 1-phosphotransferase, EC 2.7.1.11
   ATP + D-fructose-6-phosphate => ADP + H+ + D-fructose-1,6-bisphosphate  (cytosol)
   Genes: bin81.fa_assembly.RAST.CDS.1344_mRNA and bin81.fa_assembly.RAST.CDS.266_mRNA and bin81.fa_assembly.RAST.CDS.1474_mRNA and bin81.fa_assembly.RAST.CDS.1344 and bin81.fa_assembly.RAST.CDS.1474 and bin81.fa_assembly.RAST.CDS.266

6. D-Fructose-1,6-bisphosphate 1-phosphohydrolase, EC 3.1.3.11
   H2O + D-fructose-1,6-bisphosphate => Phosphate + D-fructose-6-phosphate  (cytosol)
   Genes: bin81.fa_assembly.RAST.CDS.1923

7. D-fructose-1,6-bisphosphate D-glyceraldehyde-3-phosphate-lyase (glycerone-phosphate-forming), EC 4.1.2.13
   D-fructose-1,6-bisphosphate <=> Glycerone-phosphate + Glyceraldehyde3-phosphate  (cytosol)
   Genes: bin81.fa_assembly.RAST.CDS.1571_mRNA and bin81.fa_assembly.RAST.CDS.1571

Genes: bin81.fa_assembly.RAST.CDS.1344_mRNA, bin81.fa_assembly.RAST.CDS.266_mRNA, bin81.fa_assembly.RAST.CDS.1474_mRNA, bin81.fa_assembly.RAST.CDS.1344, bin81.fa_assembly.RAST.CDS.1474, bin81.fa_assembly.RAST.CDS.266, bin81.fa_assembly.RAST.CDS.1923, bin81.fa_assembly.RAST.CDS.1571_mRNA, bin81.fa_assembly.RAST.CDS.1571, bin81.fa_assembly.RAST.CDS.311, bin81.fa_assembly.RAST.CDS.310_mRNA, bin81.fa_assembly.RAST.CDS.310

Subsystem: Methane metabolism